EMBL GEMs Thiobacillus denitrificans DSM 12475: Oxidative Phosphorylation
Organism: Thiobacillus denitrificans DSM 12475
18 reactions and 25 genes.
The model file names no subsystems; reactions are grouped by the subsystem or pathway that their identifiers have in BiGG, VMH, KEGG or MetaCyc, so a group may be only a fragment of its pathway.

1. Calcium transport via ABC system, EC 3.6.3.8
   ATP [cytosol] + H2O [cytosol] + Calcium [extracellular space] => ADP [cytosol] + Calcium [cytosol] + H+ [cytosol] + Phosphate [cytosol]
   Genes: WP_018076639.1

2. Cytochrome oxidase bd (ubiquinol-8: 2 protons)
   2 H+ [cytosol] + 0.5 O2 [cytosol] + Ubiquinol-8 [cytosol] => H2O [cytosol] + Ubiquinone-8 [cytosol] + 2 H+ [extracellular space]
   Genes: WP_018078887.1 and WP_018078888.1

3. Cytochrome oxidase bd (ubiquinol-8: 2 protons) (periplasm)
   2 H+ [cytosol] + 0.5 O2 [cytosol] + Ubiquinol-8 [cytosol] => H2O [cytosol] + Ubiquinone-8 [cytosol] + 2 H+ [periplasm]
   Genes: WP_018078887.1 and WP_018078888.1

4. Fumarate reductase
   Fumarate + Ubiquinol-8 => Ubiquinone-8 + Succinate  (cytosol)

5. NADH dehydrogenase (ubiquinone-8 )
   H+ + NADH + Ubiquinone-8 => NAD+ + Ubiquinol-8  (cytosol)
   Genes: WP_088177998.1

6. Nitrate reductase (Ubiquinol-8)
   2 H+ [cytosol] + Nitrate [cytosol] + Ubiquinol-8 [cytosol] => H2O [cytosol] + Nitrite [cytosol] + Ubiquinone-8 [cytosol] + 2 H+ [extracellular space]
   Genes: WP_018077137.1 and WP_018077138.1 and WP_018077139.1 and WP_018077140.1

7. Nitrite Reductase (NADH), EC 1.7.1.4
   5 H+ + 3 NADH + Nitrite => 2 H2O + 3 NAD+ + Ammonium  (cytosol)
   Genes: WP_018078046.1 and WP_018078047.1

8. Nitrate reductase (Ubiquinol-8) (periplasm)
   2 H+ [cytosol] + Nitrate [cytosol] + Ubiquinol-8 [cytosol] => H2O [cytosol] + Nitrite [cytosol] + Ubiquinone-8 [cytosol] + 2 H+ [periplasm]
   Genes: WP_018077137.1 and WP_018077138.1 and WP_018077139.1 and WP_018077140.1

9. Thioredoxin reductase (NADPH), EC 1.8.1.9
   H+ + NADPH + Oxidized thioredoxin => NADP+ + Reduced thioredoxin  (cytosol)
   Genes: WP_018077492.1 or WP_018078157.1 or (WP_018076670.1 and WP_018077492.1) or (WP_018077492.1 and WP_018078157.1)

10. CYO1b
   0.5 O2 + 2 Ferrocytochrome c C42H53FeN8O6S2 => H2O + 2 Ferricytochrome c  (cytosol)
   Genes: (WP_018077026.1 and WP_018077027.1 and WP_018077029.1 and WP_018077031.1) or (WP_018077662.1 and WP_018077663.1 and WP_018077664.1 and WP_018077665.1)

11. CYO1 KT
   2 H+ [cytosol] + Ubiquinol-8 [cytosol] + 2 Ferricytochrome c [cytosol] => Ubiquinone-8 [cytosol] + 2 H+ [periplasm] + 2 Ferrocytochrome c C42H53FeN8O6S2 [cytosol]
   Genes: WP_018076525.1 and WP_018076526.1 and WP_018076527.1

12. Cytochrome oxidase bd (menaquinol-8: 2 protons) (periplasm)
   2 H+ [cytosol] + Menaquinol 8 [cytosol] + 0.5 O2 [cytosol] => H2O [cytosol] + Menaquinone 8 [cytosol] + 2 H+ [periplasm]
   Genes: WP_018078887.1 and WP_018078888.1

13. NADH dehydrogenase (menaquinone-8 & 0 protons)
   H+ + Menaquinone 8 + NADH => Menaquinol 8 + NAD+  (cytosol)
   Genes: WP_018076391.1 or WP_088177998.1

14. Nitrate reductase (Menaquinol-8)
   2 H+ [cytosol] + Menaquinol 8 [cytosol] + Nitrate [cytosol] => H2O [cytosol] + Menaquinone 8 [cytosol] + Nitrite [cytosol] + 2 H+ [extracellular space]
   Genes: WP_018077137.1 and WP_018077138.1 and WP_018077139.1 and WP_018077140.1

15. NADPH Quinone Reductase (Menaquinone-8)
   H+ + Menaquinone 8 + NADPH => Menaquinol 8 + NADP+  (cytosol)
   Genes: WP_018076391.1

16. Nitrate reductase (Menaquinol-8) (periplasm)
   2 H+ [cytosol] + Menaquinol 8 [cytosol] + Nitrate [cytosol] => H2O [cytosol] + Menaquinone 8 [cytosol] + Nitrite [cytosol] + 2 H+ [periplasm]
   Genes: WP_018077137.1 and WP_018077138.1 and WP_018077139.1 and WP_018077140.1

17. NADH dehydrogenase (demethylmenaquinone-8 & 0 protons)
   2-Demethylmenaquinone 8 + H+ + NADH => 2-Demethylmenaquinol 8 + NAD+  (cytosol)
   Genes: WP_088177998.1

18. Tetrathionate Dehydrogenase Demethylmenaquinol 8 periplasm
   2-Demethylmenaquinol 8 [cytosol] + Tetrathionate [periplasm] => 2-Demethylmenaquinone 8 [cytosol] + 2 H+ [periplasm] + 2 Thiosulfate [periplasm]

Genes: WP_018076639.1, WP_018077026.1, WP_018077027.1, WP_018077029.1, WP_018077031.1, WP_018077662.1, WP_018077663.1, WP_018077664.1, WP_018077665.1, WP_018076525.1, WP_018076526.1, WP_018076527.1, WP_018078887.1, WP_018078888.1, WP_018076391.1, WP_088177998.1, WP_018077137.1, WP_018077138.1, WP_018077139.1, WP_018077140.1, WP_018078046.1, WP_018078047.1, WP_018077492.1, WP_018078157.1, WP_018076670.1